# Cardiolipin Biosynthesis CL(13:0/18:0/a-21:0/22:0) (SMP0269918)

Organism: Mus musculus
Category: Metabolite Pathway / Metabolic

## Summary
Cardiolipin (CL) is an important component of the inner mitochondrial membrane where it constitutes about 20% of the total lipid composition. It is essential for the optimal function of numerous enzymes that are involved in mitochondrial energy metabolism (Wikipedia). Cardiolipin biosynthesis occurs mainly in the mitochondria, but there also exists an alternative synthesis route for CDP-diacylglycerol that takes place in the endoplasmic reticulum. This second route may supplement this pathway. All membrane-localized enzymes are coloured dark green in the image. First, dihydroxyacetone phosphate (or glycerone phosphate) from glycolysis is used by the cytosolic enzyme glycerol-3-phosphate dehydrogenase [NAD(+)] to synthesize sn-glycerol 3-phosphate. Second, the mitochondrial outer membrane enzyme glycerol-3-phosphate acyltransferase esterifies an acyl-group to the sn-1 position of sn-glycerol 3-phosphate to form 1-acyl-sn-glycerol 3-phosphate (lysophosphatidic acid or LPA). Third, the enzyme 1-acyl-sn-glycerol-3-phosphate acyltransferase converts LPA into phosphatidic acid (PA or 1,2-diacyl-sn-glycerol 3-phosphate) by esterifying an acyl-group to the sn-2 position of the glycerol backbone. PA is then transferred to the inner mitochondrial membrane to continue cardiolipin synthesis. Fourth, magnesium-dependent phosphatidate cytidylyltransferase catalyzes the conversion of PA into CDP-diacylglycerol. Fifth, CDP-diacylglycerol--glycerol-3-phosphate 3-phosphatidyltransferase synthesizes phosphatidylglycerophosphate (PGP). Sixth, phosphatidylglycerophosphatase and protein-tyrosine phosphatase dephosphorylates PGP to form phosphatidylglycerol (PG). Last, cardiolipin synthase catalyzes the synthesis of cardiolipin by transferring a phosphatidyl group from a second CDP-diacylglycerol to PG. It requires a divalent metal cation cofactor.

## References
PMID 3027100, PMID 3755721, PMID 3015943, PMID 1721057, PMID 16682971, PMID 16141072